Phenylalanine metabolism in Roseobacter denitrificans OCh 114
Subsystem of KBase model GCF_000014045.1, a genome-scale metabolic model of Roseobacter denitrificans OCh 114. It holds 4 reactions and 10 genes.
The model file names no subsystems; reactions are grouped by the subsystem or pathway that their identifiers have in BiGG, VMH, KEGG or MetaCyc, so a group may be only a fragment of its pathway.

reaction | equation | compartment | EC | gene rule | PMID
rxn01843_c0: 2-phenylacetamide amidohydrolase | H2O + H+ + 2-Phenylacetamide <-> NH3 + PACT | cytosol | 3.5.1.4 | RD1_RS03915 and RD1_RS01840 | -
rxn04750_c0: (S)-3-hydroxyacyl-CoA:NAD+ oxidoreductase | NAD + 4 H+ + (3S)-3-Hydroxyadipyl-CoA <-> NADH + 3-Oxoadipyl-CoA | cytosol | 1.1.1.157, 1.1.1.35 | RD1_RS11610 and RD1_RS14470 and RD1_RS19025 and RD1_RS15320 and RD1_RS18185 | -
rxn00493_c0: L-Phenylalanine:2-oxoglutarate aminotransferase | 2-Oxoglutarate + L-Phenylalanine <-> L-Glutamate + Phenylpyruvate | cytosol | 2.6.1.1, 2.6.1.5, 2.6.1.57 | (RD1_RS08080 and RD1_RS15555) or RD1_RS08080 | -
rxn00999_c0: Phenylpyruvate:oxygen oxidoreductase (hydroxylating,decarboxylating) | O2 + Phenylpyruvate -> CO2 + 2-Hydroxyphenylacetate | cytosol | 1.13.11.27 | RD1_RS08450 | -

Genes: RD1_RS03915, RD1_RS01840, RD1_RS08450, RD1_RS11610, RD1_RS14470, RD1_RS19025, RD1_RS15320, RD1_RS18185, RD1_RS08080, RD1_RS15555